Nucleotides and nucleic acids in Muricauda lutaonensis CC HSB 11
Subsystem of EMBL GEMs Muricauda lutaonensis CC HSB 11, a genome-scale metabolic model of Muricauda lutaonensis CC HSB 11. It holds 3 reactions and 3 genes.
The model file names no subsystems; reactions are grouped by the subsystem or pathway that their identifiers have in BiGG, VMH, KEGG or MetaCyc, so a group may be only a fragment of its pathway.

reaction | equation | compartment | EC | gene rule | PMID
ADADir: Deoxycytidine kinase | ATP + Deoxycytidine → ADP + DCMP + H+ | cytosol | 2.7.1.145, 2.7.1.213, 2.7.1.74 | WP_045802273.1 | -
DINSK: Deoxyinosine kinase | ATP + Deoxyinosine → ADP + DIMP | cytosol | - | WP_045802233.1 | -
PRAIS_1: Phosphoribosylaminoimidazole synthetase | ATP + 2-(Formamido)-N1-(5-phospho-D-ribosyl)acetamidine → ADP + 5-amino-1-(5-phospho-D-ribosyl)imidazole + H+ + Phosphate | cytosol | 6.3.3.1 | WP_045800992.1 | -